Cardiolipin Biosynthesis CL(16:1(9Z)/16:0/22:6(4Z,7Z,10Z,13Z,16Z,19Z)/16:0) (SMP0068971, PW069984)

Organism: Mus musculus
Category: Metabolic

Summary
Cardiolipin (CL) is an important component of the inner mitochondrial membrane where it constitutes about 20% of the total lipid composition. It is essential for the optimal function of numerous enzymes that are involved in mitochondrial energy metabolism (Wikipedia). Cardiolipin biosynthesis occurs mainly in the mitochondria, but there also exists an alternative synthesis route for CDP-diacylglycerol that takes place in the endoplasmic reticulum. This second route may supplement this pathway. All membrane-localized enzymes are coloured dark green in the image. First, dihydroxyacetone phosphate (or glycerone phosphate) from glycolysis is used by the cytosolic enzyme glycerol-3-phosphate dehydrogenase [NAD(+)] to synthesize sn-glycerol 3-phosphate. Second, the mitochondrial outer membrane enzyme glycerol-3-phosphate acyltransferase esterifies an acyl-group to the sn-1 position of sn-glycerol 3-phosphate to form 1-acyl-sn-glycerol 3-phosphate (lysophosphatidic acid or LPA). Third, the enzyme 1-acyl-sn-glycerol-3-phosphate acyltransferase converts LPA into phosphatidic acid (PA or 1,2-diacyl-sn-glycerol 3-phosphate) by esterifying an acyl-group to the sn-2 position of the glycerol backbone. PA is then transferred to the inner mitochondrial membrane to continue cardiolipin synthesis. Fourth, magnesium-dependent phosphatidate cytidylyltransferase catalyzes the conversion of PA into CDP-diacylglycerol. Fifth, CDP-diacylglycerol--glycerol-3-phosphate 3-phosphatidyltransferase synthesizes phosphatidylglycerophosphate (PGP). Sixth, phosphatidylglycerophosphatase and protein-tyrosine phosphatase dephosphorylates PGP to form phosphatidylglycerol (PG). Last, cardiolipin synthase catalyzes the synthesis of cardiolipin by transferring a phosphatidyl group from a second CDP-diacylglycerol to PG. It requires a divalent metal cation cofactor.

Reactions and transport
1. NADH + Dihydroxyacetone phosphate + Hydrogen Ion => NAD + Glycerol 3-phosphate; catalysed by Glycerol-3-phosphate dehydrogenase [NAD(+)], cytoplasmic (Gpd1)
2. Palmitoleyl-CoA + Glycerol 3-phosphate => Coenzyme A + LPA(16:1(9Z)/0:0); catalysed by Glycerol-3-phosphate acyltransferase 1, mitochondrial (Gpam)
3. LPA(16:1(9Z)/0:0) + Palmityl-CoA => Coenzyme A + PA(16:1(9Z)/16:0); catalysed by 1-acyl-sn-glycerol-3-phosphate acyltransferase epsilon (Agpat5)
4. Transport: PA(16:1(9Z)/16:0) [Mitochondrial Outer Membrane] => PA(16:1(9Z)/16:0) [Mitochondrial Inner Membrane]
5. Cytidine triphosphate + PA(16:1(9Z)/16:0) => CDP-DG(16:1(9Z)/16:0) + Pyrophosphate; catalysed by Phosphatidate cytidylyltransferase 2 (Cds2); EC 2.7.7.41
6. CDP-DG(16:1(9Z)/16:0) + Glycerol 3-phosphate => Cytidine monophosphate + PGP(16:1(9Z)/16:0); catalysed by CDP-diacylglycerol--glycerol-3-phosphate 3-phosphatidyltransferase, mitochondrial (Pgs1); EC 2.7.8.5
7. PGP(16:1(9Z)/16:0) + Water => PG(16:1(9Z)/16:0) + Phosphate; catalysed by Phosphatidylglycerophosphatase and protein-tyrosine phosphatase 1 (Ptpmt1)
8. PG(16:1(9Z)/16:0) + CDP-DG(22:6(4Z,7Z,10Z,13Z,16Z,19Z)/16:0) => Cytidine monophosphate + CL(16:1(9Z)/16:0/22:6(4Z,7Z,10Z,13Z,16Z,19Z)/16:0); catalysed by Cardiolipin synthase (CMP-forming) (Crls1)

Linked pathways
Glycolysis via Dihydroxyacetone phosphate

Proteins
Glycerol-3-phosphate acyltransferase 1, mitochondrial (Gpam, Q61586); Phosphatidylglycerophosphatase and protein-tyrosine phosphatase 1 (Ptpmt1, Q66GT5); CDP-diacylglycerol--glycerol-3-phosphate 3-phosphatidyltransferase, mitochondrial (Pgs1, Q8BHF7); Phosphatidate cytidylyltransferase 2 (Cds2, Q99L43); 1-acyl-sn-glycerol-3-phosphate acyltransferase epsilon (Agpat5, Q9D1E8); Cardiolipin synthase (CMP-forming) (Crls1, Q80ZM8); Glycerol-3-phosphate dehydrogenase [NAD(+)], cytoplasmic (Gpd1, P13707)

Metabolites
CDP-DG(16:1(9Z)/16:0); CDP-DG(22:6(4Z,7Z,10Z,13Z,16Z,19Z)/16:0); CL(16:1(9Z)/16:0/22:6(4Z,7Z,10Z,13Z,16Z,19Z)/16:0); Coenzyme A; Cytidine monophosphate; Cytidine triphosphate; Dihydroxyacetone phosphate; Glycerol 3-phosphate; Hydrogen Ion; LPA(16:1(9Z)/0:0); NAD; NADH; PA(16:1(9Z)/16:0); PG(16:1(9Z)/16:0); PGP(16:1(9Z)/16:0); Palmitoleyl-CoA; Palmityl-CoA; Phosphate; Pyrophosphate; Water